D-Amino acid metabolism - Escherichia coli KO11FL
KEGG pathway ekf00470
Organism: Escherichia coli KO11FL (Prokaryotes > Bacteria > Enterobacteria > Escherichia)
Derived from the reference map by orthology, which does not show that the pathway is active here.
Class: Metabolism > Metabolism of other amino acids

## Reactions
L-Arginine <=> D-Arginine (R00567, EC 5.1.1.10). Catalysed by amino-acid racemase: ygeA (KO11_08605).
L-Alanine <=> D-Alanine (R00401, EC 5.1.1.1). Catalysed by alanine racemase: alr (KO11_02100), dadX (KO11_16875).
D-Alanine => D-Alanyl-D-alanine. ATP + 2 D-Alanine <=> ADP + Orthophosphate + D-Alanyl-D-alanine (R01150, EC 6.3.2.4). Catalysed by D-alanine-D-alanine ligase: ddlB (KO11_00445), ddlA (KO11_21710).
L-Glutamine <=> D-Glutamine (R00579, EC 5.1.1.10). Catalysed by amino-acid racemase: ygeA.
D-Glutamine => D-Glutamate. D-Glutamine + H2O <=> D-Glutamate + Ammonia (R01579, EC 3.5.1.2). Catalysed by glutaminase: ybaS (KO11_21155), yneH (KO11_15545).
D-Glutamate => UDP-N-acetylmuramoyl-L-alanyl-D-glutamate. ATP + UDP-N-acetylmuramoyl-L-alanine + D-Glutamate <=> ADP + Orthophosphate + UDP-N-acetylmuramoyl-L-alanyl-D-glutamate (R02783, EC 6.3.2.9). Catalysed by UDP-N-acetylmuramoylalanine--D-glutamate ligase: murD (KO11_00425).
N-Acetyl-D-glutamate <=> N-Acetyl-L-glutamate (R13097, EC 5.1.1.25). Catalysed by L-Ala-D/L-Glu epimerase / N-acetyl-D-glutamate racemase: ycjG (KO11_16185).
L-Glutamate <=> D-Glutamate (R00260, EC 5.1.1.3). Catalysed by glutamate racemase: murI (KO11_02495).
L-Serine <=> D-Serine (R00589, EC 5.1.1.10). Catalysed by amino-acid racemase: ygeA.
D-Serine <=> Pyruvate. D-Serine <=> Pyruvate + Ammonia (R00221, EC 4.3.1.18). Catalysed by D-serine dehydratase: dsdA (KO11_10930).
L-Ornithine <=> D-Ornithine (R00672, EC 5.1.1.10). Catalysed by amino-acid racemase: ygeA.
D-Phenylalanine => Phenylpyruvate. D-Phenylalanine + H2O + Quinone <=> Phenylpyruvate + Ammonia + Hydroquinone (R01374, EC 1.4.5.1). Catalysed by D-amino-acid dehydrogenase: dadA (KO11_16880).
L-Cysteine <=> D-Cysteine (R00903, EC 5.1.1.10). Catalysed by amino-acid racemase: ygeA.
D-Cysteine => Pyruvate. D-Cysteine + H2O <=> Hydrogen sulfide + Ammonia + Pyruvate (R01874, EC 4.4.1.15). Catalysed by D-cysteine desulfhydrase: dcyD (KO11_13130).
LL-2,6-Diaminoheptanedioate <=> meso-2,6-Diaminoheptanedioate (R02735, EC 5.1.1.7). Catalysed by diaminopimelate epimerase: dapF (KO11_04045).
meso-2,6-Diaminoheptanedioate => L-Lysine. meso-2,6-Diaminoheptanedioate <=> L-Lysine + CO2 (R00451, EC 4.1.1.20). Catalysed by diaminopimelate decarboxylase: lysA (KO11_08615).
L-Lysine <=> D-Lysine (R00460, EC 5.1.1.10). Catalysed by amino-acid racemase: ygeA.
